A KEGG organism pathway
Organism: Vibrio parahaemolyticus O1:Kuk FDA_R31 (Prokaryotes > Bacteria > other Gammaproteobacteria > Vibrio)
The steps and any description are KEGG's general ones. This genome's genes are matched to them by orthology.

Interactions and regulation (reference wiring, genes placed by orthology)
Key: -> activation, -| inhibition, => induced expression, =| repressed expression, --- binding, -+- dissociation, ..> indirect effect, -/- lost interaction, ... state change.
M634_04875 [iscS] -> M634_07910 [TST]/M634_20685 [TST]
M634_04875 [iscS] -> M634_01765 [tusA]
M634_01765 [tusA] -> M634_00360 [tusD]
M634_00360 [tusD] -> M634_00355 [tusC]; M634_09335 [tusE]
M634_09335 [tusE] -> mnmA (binding/association)
moaD --- M634_20705 [moeB]
moaD -> moaE
M634_04875 [iscS] -> M634_20705 [moeB]
M634_00350 [tusB] -> M634_00355 [tusC]
M634_04875 [iscS] -> M634_05375 [thiI]
M634_05375 [thiI] --- M634_01660 [thiF]
M634_01655 [thiS] -> M634_01660 [thiF]

Genes
M634_04875: cysteine desulfurase [K04487; EC 2.8.1.7]
M634_07910: thiosulfate sulfurtransferase [K01011; EC 2.8.1.1, 2.8.1.2]
M634_20685: thiosulfate sulfurtransferase [K01011; EC 2.8.1.1, 2.8.1.2]
M634_01765: sulfurtransferase [K04085; EC 2.8.1.-]
M634_00350: sulfur relay protein TusB/DsrH [K07237]
M634_00355: sulfur relay protein TusC [K07236]
M634_00360: sulfur transfer complex subunit TusD [K07235; EC 2.8.1.-]
M634_09335: sulfur transfer protein TusE [K11179; EC 2.8.1.-]
mnmA (M634_07570): thiouridylase [K00566; EC 2.8.1.13]
moaE (M634_12655): molybdopterin guanine dinucleotide biosynthesis protein MoaE [K03635; EC 2.8.1.12]
M634_12675: molybdenum cofactor biosynthesis protein MoeA [K03639; EC 4.1.99.22]
moaD (M634_12660): molybdopterin synthase small subunit [K03636]
M634_20705: molybdopterin-synthase adenylyltransferase [K21029; EC 2.7.7.80]
moaC (M634_12665): molybdenum cofactor biosynthesis protein MoaC [K03637; EC 4.6.1.17]
M634_12670: molybdopterin biosynthesis protein B [K03638; EC 2.7.7.75]
M634_05375: tRNA s(4)U8 sulfurtransferase [K03151; EC 2.8.1.4]
M634_01655: sulfur carrier protein ThiS [K03154]
M634_01660: molybdopterin biosynthesis protein MoeB [K03148; EC 2.7.7.73]

The pathway described above: Sulfur relay system - Vibrio parahaemolyticus O1:Kuk FDA_R31
KEGG pathway vpf04122
Class: Genetic Information Processing > Folding, sorting and degradation
